Diacylglycerol O-acyltransferase (Diacylglycerol O-acyltransferase 1, Dgat1, UniProt Q9ERM3) (part 7 of 33)

Organism: Rattus norvegicus

Reactions catalysed
DG(16:0/20:2(11Z,14Z)/0:0) + Tetracosanoyl-CoA   => TG(16:0/20:2(11Z,14Z)/24:0) + Coenzyme A
DG(16:0/20:2(11Z,14Z)/0:0) + Nervonoyl-CoA => TG(16:0/20:2(11Z,14Z)/24:1(15Z)) + Coenzyme A
DG(16:0/20:3(5Z,8Z,11Z)/0:0) + Meadoyl-CoA => TG(16:0/20:3(5Z,8Z,11Z)/20:3(5Z,8Z,11Z)) + Coenzyme A
DG(16:0/20:3(5Z,8Z,11Z)/0:0) + Dihomo-γ-Linolenoyl-CoA => TG(16:0/20:3(5Z,8Z,11Z)/20:3(8Z,11Z,14Z)) + Coenzyme A
DG(16:0/20:3(5Z,8Z,11Z)/0:0) + Arachidonyl-CoA => TG(16:0/20:3(5Z,8Z,11Z)/20:4(5Z,8Z,11Z,14Z)) + Coenzyme A
DG(16:0/20:3(5Z,8Z,11Z)/0:0) + Eicosatetraenoyl-CoA => TG(16:0/20:3(5Z,8Z,11Z)/20:4(8Z,11Z,14Z,17Z)) + Coenzyme A
DG(16:0/20:3(5Z,8Z,11Z)/0:0) + Eicosapentaenoyl-CoA => TG(16:0/20:3(5Z,8Z,11Z)/20:5(5Z,8Z,11Z,14Z,17Z)) + Coenzyme A
DG(16:0/20:3(5Z,8Z,11Z)/0:0) + Docosanoyl-CoA => TG(16:0/20:3(5Z,8Z,11Z)/22:0) + Coenzyme A
DG(16:0/20:3(5Z,8Z,11Z)/0:0) + Erucoyl-CoA => TG(16:0/20:3(5Z,8Z,11Z)/22:1(13Z)) + Coenzyme A
DG(16:0/20:3(5Z,8Z,11Z)/0:0) + Docosadienoyl-CoA => TG(16:0/20:3(5Z,8Z,11Z)/22:2(13Z,16Z)) + Coenzyme A
DG(16:0/20:3(5Z,8Z,11Z)/0:0) + Adrenoyl-CoA => TG(16:0/20:3(5Z,8Z,11Z)/22:4(7Z,10Z,13Z,16Z)) + Coenzyme A
DG(16:0/20:3(5Z,8Z,11Z)/0:0) + Osbondoyl-CoA => TG(16:0/20:3(5Z,8Z,11Z)/22:5(4Z,7Z,10Z,13Z,16Z)) + Coenzyme A
DG(16:0/20:3(5Z,8Z,11Z)/0:0) + Clupanodonoyl-CoA => TG(16:0/20:3(5Z,8Z,11Z)/22:5(7Z,10Z,13Z,16Z,19Z)) + Coenzyme A
DG(16:0/20:3(5Z,8Z,11Z)/0:0) + Docosahexaenoyl-CoA => TG(16:0/20:3(5Z,8Z,11Z)/22:6(4Z,7Z,10Z,13Z,16Z,19Z)) + Coenzyme A
DG(16:0/20:3(5Z,8Z,11Z)/0:0) + Tetracosanoyl-CoA   => TG(16:0/20:3(5Z,8Z,11Z)/24:0) + Coenzyme A
DG(16:0/20:3(5Z,8Z,11Z)/0:0) + Nervonoyl-CoA => TG(16:0/20:3(5Z,8Z,11Z)/24:1(15Z)) + Coenzyme A
DG(16:0/20:3(8Z,11Z,14Z)/0:0) + Dihomo-γ-Linolenoyl-CoA => TG(16:0/20:3(8Z,11Z,14Z)/20:3(8Z,11Z,14Z)) + Coenzyme A
DG(16:0/20:3(8Z,11Z,14Z)/0:0) + Arachidonyl-CoA => TG(16:0/20:3(8Z,11Z,14Z)/20:4(5Z,8Z,11Z,14Z)) + Coenzyme A
DG(16:0/20:3(8Z,11Z,14Z)/0:0) + Eicosatetraenoyl-CoA => TG(16:0/20:3(8Z,11Z,14Z)/20:4(8Z,11Z,14Z,17Z)) + Coenzyme A
DG(16:0/20:3(8Z,11Z,14Z)/0:0) + Eicosapentaenoyl-CoA => TG(16:0/20:3(8Z,11Z,14Z)/20:5(5Z,8Z,11Z,14Z,17Z)) + Coenzyme A
DG(16:0/20:3(8Z,11Z,14Z)/0:0) + Docosanoyl-CoA => TG(16:0/20:3(8Z,11Z,14Z)/22:0) + Coenzyme A
DG(16:0/20:3(8Z,11Z,14Z)/0:0) + Erucoyl-CoA => TG(16:0/20:3(8Z,11Z,14Z)/22:1(13Z)) + Coenzyme A
DG(16:0/20:3(8Z,11Z,14Z)/0:0) + Docosadienoyl-CoA => TG(16:0/20:3(8Z,11Z,14Z)/22:2(13Z,16Z)) + Coenzyme A
DG(16:0/20:3(8Z,11Z,14Z)/0:0) + Adrenoyl-CoA => TG(16:0/20:3(8Z,11Z,14Z)/22:4(7Z,10Z,13Z,16Z)) + Coenzyme A
DG(16:0/20:3(8Z,11Z,14Z)/0:0) + Osbondoyl-CoA => TG(16:0/20:3(8Z,11Z,14Z)/22:5(4Z,7Z,10Z,13Z,16Z)) + Coenzyme A
DG(16:0/20:3(8Z,11Z,14Z)/0:0) + Clupanodonoyl-CoA => TG(16:0/20:3(8Z,11Z,14Z)/22:5(7Z,10Z,13Z,16Z,19Z)) + Coenzyme A
DG(16:0/20:3(8Z,11Z,14Z)/0:0) + Docosahexaenoyl-CoA => TG(16:0/20:3(8Z,11Z,14Z)/22:6(4Z,7Z,10Z,13Z,16Z,19Z)) + Coenzyme A
DG(16:0/20:3(8Z,11Z,14Z)/0:0) + Tetracosanoyl-CoA   => TG(16:0/20:3(8Z,11Z,14Z)/24:0) + Coenzyme A
DG(16:0/20:3(8Z,11Z,14Z)/0:0) + Nervonoyl-CoA => TG(16:0/20:3(8Z,11Z,14Z)/24:1(15Z)) + Coenzyme A
DG(16:0/20:4(5Z,8Z,11Z,14Z)/0:0) + Arachidonyl-CoA => TG(16:0/20:4(5Z,8Z,11Z,14Z)/20:4(5Z,8Z,11Z,14Z))[iso3] + Coenzyme A
DG(16:0/20:4(5Z,8Z,11Z,14Z)/0:0) + Eicosatetraenoyl-CoA => TG(16:0/20:4(5Z,8Z,11Z,14Z)/20:4(8Z,11Z,14Z,17Z)) + Coenzyme A
DG(16:0/20:4(5Z,8Z,11Z,14Z)/0:0) + Eicosapentaenoyl-CoA => TG(16:0/20:4(5Z,8Z,11Z,14Z)/20:5(5Z,8Z,11Z,14Z,17Z)) + Coenzyme A
DG(16:0/20:4(5Z,8Z,11Z,14Z)/0:0) + Docosanoyl-CoA => TG(16:0/20:4(5Z,8Z,11Z,14Z)/22:0) + Coenzyme A
DG(16:0/20:4(5Z,8Z,11Z,14Z)/0:0) + Erucoyl-CoA => TG(16:0/20:4(5Z,8Z,11Z,14Z)/22:1(13Z)) + Coenzyme A
DG(16:0/20:4(5Z,8Z,11Z,14Z)/0:0) + Docosadienoyl-CoA => TG(16:0/20:4(5Z,8Z,11Z,14Z)/22:2(13Z,16Z)) + Coenzyme A
DG(16:0/20:4(5Z,8Z,11Z,14Z)/0:0) + Adrenoyl-CoA => TG(16:0/20:4(5Z,8Z,11Z,14Z)/22:4(7Z,10Z,13Z,16Z)) + Coenzyme A
DG(16:0/20:4(5Z,8Z,11Z,14Z)/0:0) + Osbondoyl-CoA => TG(16:0/20:4(5Z,8Z,11Z,14Z)/22:5(4Z,7Z,10Z,13Z,16Z)) + Coenzyme A
DG(16:0/20:4(5Z,8Z,11Z,14Z)/0:0) + Clupanodonoyl-CoA => TG(16:0/20:4(5Z,8Z,11Z,14Z)/22:5(7Z,10Z,13Z,16Z,19Z)) + Coenzyme A
DG(16:0/20:4(5Z,8Z,11Z,14Z)/0:0) + Docosahexaenoyl-CoA => TG(16:0/20:4(5Z,8Z,11Z,14Z)/22:6(4Z,7Z,10Z,13Z,16Z,19Z)) + Coenzyme A
DG(16:0/20:4(5Z,8Z,11Z,14Z)/0:0) + Tetracosanoyl-CoA   => TG(16:0/20:4(5Z,8Z,11Z,14Z)/24:0) + Coenzyme A
DG(16:0/20:4(5Z,8Z,11Z,14Z)/0:0) + Nervonoyl-CoA => TG(16:0/20:4(5Z,8Z,11Z,14Z)/24:1(15Z)) + Coenzyme A
DG(16:0/20:4(8Z,11Z,14Z,17Z)/0:0) + Eicosatetraenoyl-CoA => TG(16:0/20:4(8Z,11Z,14Z,17Z)/20:4(8Z,11Z,14Z,17Z)) + Coenzyme A
DG(16:0/20:4(8Z,11Z,14Z,17Z)/0:0) + Eicosapentaenoyl-CoA => TG(16:0/20:4(8Z,11Z,14Z,17Z)/20:5(5Z,8Z,11Z,14Z,17Z)) + Coenzyme A
DG(16:0/20:4(8Z,11Z,14Z,17Z)/0:0) + Docosanoyl-CoA => TG(16:0/20:4(8Z,11Z,14Z,17Z)/22:0) + Coenzyme A
DG(16:0/20:4(8Z,11Z,14Z,17Z)/0:0) + Erucoyl-CoA => TG(16:0/20:4(8Z,11Z,14Z,17Z)/22:1(13Z)) + Coenzyme A
DG(16:0/20:4(8Z,11Z,14Z,17Z)/0:0) + Docosadienoyl-CoA => TG(16:0/20:4(8Z,11Z,14Z,17Z)/22:2(13Z,16Z)) + Coenzyme A
DG(16:0/20:4(8Z,11Z,14Z,17Z)/0:0) + Adrenoyl-CoA => TG(16:0/20:4(8Z,11Z,14Z,17Z)/22:4(7Z,10Z,13Z,16Z)) + Coenzyme A
DG(16:0/20:4(8Z,11Z,14Z,17Z)/0:0) + Osbondoyl-CoA => TG(16:0/20:4(8Z,11Z,14Z,17Z)/22:5(4Z,7Z,10Z,13Z,16Z)) + Coenzyme A
DG(16:0/20:4(8Z,11Z,14Z,17Z)/0:0) + Clupanodonoyl-CoA => TG(16:0/20:4(8Z,11Z,14Z,17Z)/22:5(7Z,10Z,13Z,16Z,19Z)) + Coenzyme A
DG(16:0/20:4(8Z,11Z,14Z,17Z)/0:0) + Docosahexaenoyl-CoA => TG(16:0/20:4(8Z,11Z,14Z,17Z)/22:6(4Z,7Z,10Z,13Z,16Z,19Z)) + Coenzyme A
DG(16:0/20:4(8Z,11Z,14Z,17Z)/0:0) + Tetracosanoyl-CoA   => TG(16:0/20:4(8Z,11Z,14Z,17Z)/24:0) + Coenzyme A
DG(16:0/20:4(8Z,11Z,14Z,17Z)/0:0) + Nervonoyl-CoA => TG(16:0/20:4(8Z,11Z,14Z,17Z)/24:1(15Z)) + Coenzyme A
DG(16:0/20:5(5Z,8Z,11Z,14Z,17Z)/0:0) + Eicosapentaenoyl-CoA => TG(16:0/20:5(5Z,8Z,11Z,14Z,17Z)/20:5(5Z,8Z,11Z,14Z,17Z)) + Coenzyme A
DG(16:0/20:5(5Z,8Z,11Z,14Z,17Z)/0:0) + Docosanoyl-CoA => TG(16:0/20:5(5Z,8Z,11Z,14Z,17Z)/22:0) + Coenzyme A
DG(16:0/20:5(5Z,8Z,11Z,14Z,17Z)/0:0) + Erucoyl-CoA => TG(16:0/20:5(5Z,8Z,11Z,14Z,17Z)/22:1(13Z)) + Coenzyme A
DG(16:0/20:5(5Z,8Z,11Z,14Z,17Z)/0:0) + Docosadienoyl-CoA => TG(16:0/20:5(5Z,8Z,11Z,14Z,17Z)/22:2(13Z,16Z)) + Coenzyme A
DG(16:0/20:5(5Z,8Z,11Z,14Z,17Z)/0:0) + Adrenoyl-CoA => TG(16:0/20:5(5Z,8Z,11Z,14Z,17Z)/22:4(7Z,10Z,13Z,16Z)) + Coenzyme A
DG(16:0/20:5(5Z,8Z,11Z,14Z,17Z)/0:0) + Osbondoyl-CoA => TG(16:0/20:5(5Z,8Z,11Z,14Z,17Z)/22:5(4Z,7Z,10Z,13Z,16Z)) + Coenzyme A
DG(16:0/20:5(5Z,8Z,11Z,14Z,17Z)/0:0) + Clupanodonoyl-CoA => TG(16:0/20:5(5Z,8Z,11Z,14Z,17Z)/22:5(7Z,10Z,13Z,16Z,19Z)) + Coenzyme A
DG(16:0/20:5(5Z,8Z,11Z,14Z,17Z)/0:0) + Docosahexaenoyl-CoA => TG(16:0/20:5(5Z,8Z,11Z,14Z,17Z)/22:6(4Z,7Z,10Z,13Z,16Z,19Z)) + Coenzyme A
DG(16:0/20:5(5Z,8Z,11Z,14Z,17Z)/0:0) + Tetracosanoyl-CoA   => TG(16:0/20:5(5Z,8Z,11Z,14Z,17Z)/24:0) + Coenzyme A
DG(16:0/20:5(5Z,8Z,11Z,14Z,17Z)/0:0) + Nervonoyl-CoA => TG(16:0/20:5(5Z,8Z,11Z,14Z,17Z)/24:1(15Z)) + Coenzyme A
DG(16:0/22:0/0:0) + Docosanoyl-CoA => TG(16:0/22:0/22:0) + Coenzyme A
DG(16:0/22:0/0:0) + Erucoyl-CoA => TG(16:0/22:0/22:1(13Z)) + Coenzyme A
DG(16:0/22:0/0:0) + Docosadienoyl-CoA => TG(16:0/22:0/22:2(13Z,16Z)) + Coenzyme A
DG(16:0/22:0/0:0) + Adrenoyl-CoA => TG(16:0/22:0/22:4(7Z,10Z,13Z,16Z)) + Coenzyme A
DG(16:0/22:0/0:0) + Osbondoyl-CoA => TG(16:0/22:0/22:5(4Z,7Z,10Z,13Z,16Z)) + Coenzyme A
DG(16:0/22:0/0:0) + Clupanodonoyl-CoA => TG(16:0/22:0/22:5(7Z,10Z,13Z,16Z,19Z)) + Coenzyme A
DG(16:0/22:0/0:0) + Docosahexaenoyl-CoA => TG(16:0/22:0/22:6(4Z,7Z,10Z,13Z,16Z,19Z)) + Coenzyme A
DG(16:0/22:0/0:0) + Tetracosanoyl-CoA   => TG(16:0/22:0/24:0) + Coenzyme A
DG(16:0/22:0/0:0) + Nervonoyl-CoA => TG(16:0/22:0/24:1(15Z)) + Coenzyme A
DG(16:0/22:1(13Z)/0:0) + Erucoyl-CoA => TG(16:0/22:1(13Z)/22:1(13Z)) + Coenzyme A
DG(16:0/22:1(13Z)/0:0) + Docosadienoyl-CoA => TG(16:0/22:1(13Z)/22:2(13Z,16Z)) + Coenzyme A
DG(16:0/22:1(13Z)/0:0) + Adrenoyl-CoA => TG(16:0/22:1(13Z)/22:4(7Z,10Z,13Z,16Z)) + Coenzyme A
DG(16:0/22:1(13Z)/0:0) + Osbondoyl-CoA => TG(16:0/22:1(13Z)/22:5(4Z,7Z,10Z,13Z,16Z)) + Coenzyme A
DG(16:0/22:1(13Z)/0:0) + Clupanodonoyl-CoA => TG(16:0/22:1(13Z)/22:5(7Z,10Z,13Z,16Z,19Z)) + Coenzyme A
DG(16:0/22:1(13Z)/0:0) + Docosahexaenoyl-CoA => TG(16:0/22:1(13Z)/22:6(4Z,7Z,10Z,13Z,16Z,19Z)) + Coenzyme A
DG(16:0/22:1(13Z)/0:0) + Tetracosanoyl-CoA   => TG(16:0/22:1(13Z)/24:0) + Coenzyme A
DG(16:0/22:1(13Z)/0:0) + Nervonoyl-CoA => TG(16:0/22:1(13Z)/24:1(15Z)) + Coenzyme A
DG(16:0/22:2(13Z,16Z)/0:0) + Docosadienoyl-CoA => TG(16:0/22:2(13Z,16Z)/22:2(13Z,16Z)) + Coenzyme A
DG(16:0/22:2(13Z,16Z)/0:0) + Adrenoyl-CoA => TG(16:0/22:2(13Z,16Z)/22:4(7Z,10Z,13Z,16Z)) + Coenzyme A
DG(16:0/22:2(13Z,16Z)/0:0) + Osbondoyl-CoA => TG(16:0/22:2(13Z,16Z)/22:5(4Z,7Z,10Z,13Z,16Z)) + Coenzyme A
DG(16:0/22:2(13Z,16Z)/0:0) + Clupanodonoyl-CoA => TG(16:0/22:2(13Z,16Z)/22:5(7Z,10Z,13Z,16Z,19Z)) + Coenzyme A
DG(16:0/22:2(13Z,16Z)/0:0) + Docosahexaenoyl-CoA => TG(16:0/22:2(13Z,16Z)/22:6(4Z,7Z,10Z,13Z,16Z,19Z)) + Coenzyme A
DG(16:0/22:2(13Z,16Z)/0:0) + Tetracosanoyl-CoA   => TG(16:0/22:2(13Z,16Z)/24:0) + Coenzyme A
DG(16:0/22:2(13Z,16Z)/0:0) + Nervonoyl-CoA => TG(16:0/22:2(13Z,16Z)/24:1(15Z)) + Coenzyme A
DG(16:0/22:4(7Z,10Z,13Z,16Z)/0:0) + Adrenoyl-CoA => TG(16:0/22:4(7Z,10Z,13Z,16Z)/22:4(7Z,10Z,13Z,16Z)) + Coenzyme A
DG(16:0/22:4(7Z,10Z,13Z,16Z)/0:0) + Osbondoyl-CoA => TG(16:0/22:4(7Z,10Z,13Z,16Z)/22:5(4Z,7Z,10Z,13Z,16Z)) + Coenzyme A
DG(16:0/22:4(7Z,10Z,13Z,16Z)/0:0) + Clupanodonoyl-CoA => TG(16:0/22:4(7Z,10Z,13Z,16Z)/22:5(7Z,10Z,13Z,16Z,19Z)) + Coenzyme A
DG(16:0/22:4(7Z,10Z,13Z,16Z)/0:0) + Docosahexaenoyl-CoA => TG(16:0/22:4(7Z,10Z,13Z,16Z)/22:6(4Z,7Z,10Z,13Z,16Z,19Z)) + Coenzyme A
DG(16:0/22:4(7Z,10Z,13Z,16Z)/0:0) + Tetracosanoyl-CoA   => TG(16:0/22:4(7Z,10Z,13Z,16Z)/24:0) + Coenzyme A
DG(16:0/22:4(7Z,10Z,13Z,16Z)/0:0) + Nervonoyl-CoA => TG(16:0/22:4(7Z,10Z,13Z,16Z)/24:1(15Z)) + Coenzyme A
DG(16:0/22:5(4Z,7Z,10Z,13Z,16Z)/0:0) + Osbondoyl-CoA => TG(16:0/22:5(4Z,7Z,10Z,13Z,16Z)/22:5(4Z,7Z,10Z,13Z,16Z)) + Coenzyme A
DG(16:0/22:5(4Z,7Z,10Z,13Z,16Z)/0:0) + Clupanodonoyl-CoA => TG(16:0/22:5(4Z,7Z,10Z,13Z,16Z)/22:5(7Z,10Z,13Z,16Z,19Z)) + Coenzyme A
DG(16:0/22:5(4Z,7Z,10Z,13Z,16Z)/0:0) + Docosahexaenoyl-CoA => TG(16:0/22:5(4Z,7Z,10Z,13Z,16Z)/22:6(4Z,7Z,10Z,13Z,16Z,19Z)) + Coenzyme A
DG(16:0/22:5(4Z,7Z,10Z,13Z,16Z)/0:0) + Tetracosanoyl-CoA   => TG(16:0/22:5(4Z,7Z,10Z,13Z,16Z)/24:0) + Coenzyme A
DG(16:0/22:5(4Z,7Z,10Z,13Z,16Z)/0:0) + Nervonoyl-CoA => TG(16:0/22:5(4Z,7Z,10Z,13Z,16Z)/24:1(15Z)) + Coenzyme A
DG(16:0/22:5(7Z,10Z,13Z,16Z,19Z)/0:0) + Clupanodonoyl-CoA => TG(16:0/22:5(7Z,10Z,13Z,16Z,19Z)/22:5(7Z,10Z,13Z,16Z,19Z)) + Coenzyme A
DG(16:0/22:5(7Z,10Z,13Z,16Z,19Z)/0:0) + Docosahexaenoyl-CoA => TG(16:0/22:5(7Z,10Z,13Z,16Z,19Z)/22:6(4Z,7Z,10Z,13Z,16Z,19Z)) + Coenzyme A
DG(16:0/22:5(7Z,10Z,13Z,16Z,19Z)/0:0) + Tetracosanoyl-CoA   => TG(16:0/22:5(7Z,10Z,13Z,16Z,19Z)/24:0) + Coenzyme A
DG(16:0/22:5(7Z,10Z,13Z,16Z,19Z)/0:0) + Nervonoyl-CoA => TG(16:0/22:5(7Z,10Z,13Z,16Z,19Z)/24:1(15Z)) + Coenzyme A
DG(16:0/22:6(4Z,7Z,10Z,13Z,16Z,19Z)/0:0) + Docosahexaenoyl-CoA => TG(16:0/22:6(4Z,7Z,10Z,13Z,16Z,19Z)/22:6(4Z,7Z,10Z,13Z,16Z,19Z)) + Coenzyme A
DG(16:0/22:6(4Z,7Z,10Z,13Z,16Z,19Z)/0:0) + Tetracosanoyl-CoA   => TG(16:0/22:6(4Z,7Z,10Z,13Z,16Z,19Z)/24:0) + Coenzyme A
DG(16:0/22:6(4Z,7Z,10Z,13Z,16Z,19Z)/0:0) + Nervonoyl-CoA => TG(16:0/22:6(4Z,7Z,10Z,13Z,16Z,19Z)/24:1(15Z)) + Coenzyme A
DG(16:0/24:0/0:0) + Tetracosanoyl-CoA   => TG(16:0/24:0/24:0) + Coenzyme A
DG(16:0/24:0/0:0) + Nervonoyl-CoA => TG(16:0/24:0/24:1(15Z)) + Coenzyme A
DG(16:0/24:1(15Z)/0:0) + Nervonoyl-CoA => TG(16:0/24:1(15Z)/24:1(15Z)) + Coenzyme A
DG(16:1(9Z)/16:1(9Z)/0:0) + Palmitoleyl-CoA => TG(16:1(9Z)/16:1(9Z)/16:1(9Z))[iso]  + Coenzyme A
DG(16:1(9Z)/16:1(9Z)/0:0) + Stearoyl-CoA => TG(16:1(9Z)/16:1(9Z)/18:0)[iso3] + Coenzyme A
DG(16:1(9Z)/16:1(9Z)/0:0) + cis-Vaccenoyl-CoA => TG(16:1(9Z)/16:1(9Z)/18:1(11Z)) + Coenzyme A
DG(16:1(9Z)/16:1(9Z)/0:0) + Oleoyl-CoA => TG(16:1(9Z)/16:1(9Z)/18:1(9Z))[iso3] + Coenzyme A
DG(16:1(9Z)/16:1(9Z)/0:0) + Linoleoyl-CoA => TG(16:1(9Z)/16:1(9Z)/18:2(9Z,12Z))[iso3] + Coenzyme A
DG(16:1(9Z)/16:1(9Z)/0:0) + γ-Linolenoyl-CoA => TG(16:1(9Z)/16:1(9Z)/18:3(6Z,9Z,12Z)) + Coenzyme A
DG(16:1(9Z)/16:1(9Z)/0:0) + α-Linolenoyl-CoA => TG(16:1(9Z)/16:1(9Z)/18:3(9Z,12Z,15Z)) + Coenzyme A
DG(16:1(9Z)/16:1(9Z)/0:0) + Stearidonoyl-CoA => TG(16:1(9Z)/16:1(9Z)/18:4(6Z,9Z,12Z,15Z)) + Coenzyme A
DG(16:1(9Z)/16:1(9Z)/0:0) + Eicosanoyl-CoA => TG(16:1(9Z)/16:1(9Z)/20:0)[iso3] + Coenzyme A
DG(16:1(9Z)/16:1(9Z)/0:0) + Gondoyl-CoA => TG(16:1(9Z)/16:1(9Z)/20:1(11Z))[iso3] + Coenzyme A
DG(16:1(9Z)/16:1(9Z)/0:0) + Eicosadienoyl-CoA => TG(16:1(9Z)/16:1(9Z)/20:2(11Z,14Z)) + Coenzyme A
DG(16:1(9Z)/16:1(9Z)/0:0) + Meadoyl-CoA => TG(16:1(9Z)/16:1(9Z)/20:3(5Z,8Z,11Z)) + Coenzyme A
DG(16:1(9Z)/16:1(9Z)/0:0) + Dihomo-γ-Linolenoyl-CoA => TG(16:1(9Z)/16:1(9Z)/20:3(8Z,11Z,14Z)) + Coenzyme A
DG(16:1(9Z)/16:1(9Z)/0:0) + Arachidonyl-CoA => TG(16:1(9Z)/16:1(9Z)/20:4(5Z,8Z,11Z,14Z))[iso3] + Coenzyme A
DG(16:1(9Z)/16:1(9Z)/0:0) + Eicosatetraenoyl-CoA => TG(16:1(9Z)/16:1(9Z)/20:4(8Z,11Z,14Z,17Z)) + Coenzyme A
DG(16:1(9Z)/16:1(9Z)/0:0) + Eicosapentaenoyl-CoA => TG(16:1(9Z)/16:1(9Z)/20:5(5Z,8Z,11Z,14Z,17Z)) + Coenzyme A
DG(16:1(9Z)/16:1(9Z)/0:0) + Docosanoyl-CoA => TG(16:1(9Z)/16:1(9Z)/22:0) + Coenzyme A
DG(16:1(9Z)/16:1(9Z)/0:0) + Erucoyl-CoA => TG(16:1(9Z)/16:1(9Z)/22:1(13Z)) + Coenzyme A
DG(16:1(9Z)/16:1(9Z)/0:0) + Docosadienoyl-CoA => TG(16:1(9Z)/16:1(9Z)/22:2(13Z,16Z)) + Coenzyme A
DG(16:1(9Z)/16:1(9Z)/0:0) + Adrenoyl-CoA => TG(16:1(9Z)/16:1(9Z)/22:4(7Z,10Z,13Z,16Z)) + Coenzyme A
DG(16:1(9Z)/16:1(9Z)/0:0) + Osbondoyl-CoA => TG(16:1(9Z)/16:1(9Z)/22:5(4Z,7Z,10Z,13Z,16Z)) + Coenzyme A
DG(16:1(9Z)/16:1(9Z)/0:0) + Clupanodonoyl-CoA => TG(16:1(9Z)/16:1(9Z)/22:5(7Z,10Z,13Z,16Z,19Z)) + Coenzyme A
DG(16:1(9Z)/16:1(9Z)/0:0) + Docosahexaenoyl-CoA => TG(16:1(9Z)/16:1(9Z)/22:6(4Z,7Z,10Z,13Z,16Z,19Z)) + Coenzyme A
DG(16:1(9Z)/16:1(9Z)/0:0) + Tetracosanoyl-CoA   => TG(16:1(9Z)/16:1(9Z)/24:0) + Coenzyme A
DG(16:1(9Z)/16:1(9Z)/0:0) + Nervonoyl-CoA => TG(16:1(9Z)/16:1(9Z)/24:1(15Z)) + Coenzyme A
DG(16:1(9Z)/18:0/0:0) + Stearoyl-CoA => TG(16:1(9Z)/18:0/18:0)[iso3] + Coenzyme A
DG(16:1(9Z)/18:0/0:0) + cis-Vaccenoyl-CoA => TG(16:1(9Z)/18:0/18:1(11Z))[iso6] + Coenzyme A
DG(16:1(9Z)/18:0/0:0) + Oleoyl-CoA => TG(16:1(9Z)/18:0/18:1(9Z))[iso6] + Coenzyme A
DG(16:1(9Z)/18:0/0:0) + Linoleoyl-CoA => TG(16:1(9Z)/18:0/18:2(9Z,12Z))[iso6] + Coenzyme A
DG(16:1(9Z)/18:0/0:0) + γ-Linolenoyl-CoA => TG(16:1(9Z)/18:0/18:3(6Z,9Z,12Z)) + Coenzyme A
DG(16:1(9Z)/18:0/0:0) + α-Linolenoyl-CoA => TG(16:1(9Z)/18:0/18:3(9Z,12Z,15Z)) + Coenzyme A
DG(16:1(9Z)/18:0/0:0) + Stearidonoyl-CoA => TG(16:1(9Z)/18:0/18:4(6Z,9Z,12Z,15Z)) + Coenzyme A
DG(16:1(9Z)/18:0/0:0) + Eicosanoyl-CoA => TG(16:1(9Z)/18:0/20:0)[iso6] + Coenzyme A
DG(16:1(9Z)/18:0/0:0) + Gondoyl-CoA => TG(16:1(9Z)/18:0/20:1(11Z))[iso6] + Coenzyme A
DG(16:1(9Z)/18:0/0:0) + Eicosadienoyl-CoA => TG(16:1(9Z)/18:0/20:2(11Z,14Z)) + Coenzyme A
DG(16:1(9Z)/18:0/0:0) + Meadoyl-CoA => TG(16:1(9Z)/18:0/20:3(5Z,8Z,11Z)) + Coenzyme A
DG(16:1(9Z)/18:0/0:0) + Dihomo-γ-Linolenoyl-CoA => TG(16:1(9Z)/18:0/20:3(8Z,11Z,14Z)) + Coenzyme A
DG(16:1(9Z)/18:0/0:0) + Arachidonyl-CoA => TG(16:1(9Z)/18:0/20:4(5Z,8Z,11Z,14Z))[iso6] + Coenzyme A
DG(16:1(9Z)/18:0/0:0) + Eicosatetraenoyl-CoA => TG(16:1(9Z)/18:0/20:4(8Z,11Z,14Z,17Z)) + Coenzyme A
DG(16:1(9Z)/18:0/0:0) + Eicosapentaenoyl-CoA => TG(16:1(9Z)/18:0/20:5(5Z,8Z,11Z,14Z,17Z)) + Coenzyme A
DG(16:1(9Z)/18:0/0:0) + Docosanoyl-CoA => TG(16:1(9Z)/18:0/22:0) + Coenzyme A
DG(16:1(9Z)/18:0/0:0) + Erucoyl-CoA => TG(16:1(9Z)/18:0/22:1(13Z)) + Coenzyme A
DG(16:1(9Z)/18:0/0:0) + Docosadienoyl-CoA => TG(16:1(9Z)/18:0/22:2(13Z,16Z)) + Coenzyme A
DG(16:1(9Z)/18:0/0:0) + Adrenoyl-CoA => TG(16:1(9Z)/18:0/22:4(7Z,10Z,13Z,16Z)) + Coenzyme A
DG(16:1(9Z)/18:0/0:0) + Osbondoyl-CoA => TG(16:1(9Z)/18:0/22:5(4Z,7Z,10Z,13Z,16Z)) + Coenzyme A
DG(16:1(9Z)/18:0/0:0) + Clupanodonoyl-CoA => TG(16:1(9Z)/18:0/22:5(7Z,10Z,13Z,16Z,19Z)) + Coenzyme A
DG(16:1(9Z)/18:0/0:0) + Docosahexaenoyl-CoA => TG(16:1(9Z)/18:0/22:6(4Z,7Z,10Z,13Z,16Z,19Z)) + Coenzyme A
DG(16:1(9Z)/18:0/0:0) + Tetracosanoyl-CoA   => TG(16:1(9Z)/18:0/24:0) + Coenzyme A
DG(16:1(9Z)/18:0/0:0) + Nervonoyl-CoA => TG(16:1(9Z)/18:0/24:1(15Z)) + Coenzyme A
DG(16:1(9Z)/18:1(11Z)/0:0) + cis-Vaccenoyl-CoA => TG(16:1(9Z)/18:1(11Z)/18:1(11Z)) + Coenzyme A
DG(16:1(9Z)/18:1(11Z)/0:0) + Oleoyl-CoA => TG(16:1(9Z)/18:1(11Z)/18:1(9Z)) + Coenzyme A
DG(16:1(9Z)/18:1(11Z)/0:0) + Linoleoyl-CoA => TG(16:1(9Z)/18:1(11Z)/18:2(9Z,12Z)) + Coenzyme A
DG(16:1(9Z)/18:1(11Z)/0:0) + γ-Linolenoyl-CoA => TG(16:1(9Z)/18:1(11Z)/18:3(6Z,9Z,12Z)) + Coenzyme A
DG(16:1(9Z)/18:1(11Z)/0:0) + α-Linolenoyl-CoA => TG(16:1(9Z)/18:1(11Z)/18:3(9Z,12Z,15Z)) + Coenzyme A
DG(16:1(9Z)/18:1(11Z)/0:0) + Stearidonoyl-CoA => TG(16:1(9Z)/18:1(11Z)/18:4(6Z,9Z,12Z,15Z)) + Coenzyme A
DG(16:1(9Z)/18:1(11Z)/0:0) + Eicosanoyl-CoA => TG(16:1(9Z)/18:1(11Z)/20:0) + Coenzyme A
DG(16:1(9Z)/18:1(11Z)/0:0) + Gondoyl-CoA => TG(16:1(9Z)/18:1(11Z)/20:1(11Z)) + Coenzyme A
DG(16:1(9Z)/18:1(11Z)/0:0) + Eicosadienoyl-CoA => TG(16:1(9Z)/18:1(11Z)/20:2(11Z,14Z)) + Coenzyme A
DG(16:1(9Z)/18:1(11Z)/0:0) + Meadoyl-CoA => TG(16:1(9Z)/18:1(11Z)/20:3(5Z,8Z,11Z)) + Coenzyme A
DG(16:1(9Z)/18:1(11Z)/0:0) + Dihomo-γ-Linolenoyl-CoA => TG(16:1(9Z)/18:1(11Z)/20:3(8Z,11Z,14Z)) + Coenzyme A
DG(16:1(9Z)/18:1(11Z)/0:0) + Arachidonyl-CoA => TG(16:1(9Z)/18:1(11Z)/20:4(5Z,8Z,11Z,14Z)) + Coenzyme A
DG(16:1(9Z)/18:1(11Z)/0:0) + Eicosatetraenoyl-CoA => TG(16:1(9Z)/18:1(11Z)/20:4(8Z,11Z,14Z,17Z)) + Coenzyme A
DG(16:1(9Z)/18:1(11Z)/0:0) + Eicosapentaenoyl-CoA => TG(16:1(9Z)/18:1(11Z)/20:5(5Z,8Z,11Z,14Z,17Z)) + Coenzyme A
DG(16:1(9Z)/18:1(11Z)/0:0) + Docosanoyl-CoA => TG(16:1(9Z)/18:1(11Z)/22:0) + Coenzyme A
DG(16:1(9Z)/18:1(11Z)/0:0) + Erucoyl-CoA => TG(16:1(9Z)/18:1(11Z)/22:1(13Z)) + Coenzyme A
DG(16:1(9Z)/18:1(11Z)/0:0) + Docosadienoyl-CoA => TG(16:1(9Z)/18:1(11Z)/22:2(13Z,16Z)) + Coenzyme A
DG(16:1(9Z)/18:1(11Z)/0:0) + Adrenoyl-CoA => TG(16:1(9Z)/18:1(11Z)/22:4(7Z,10Z,13Z,16Z)) + Coenzyme A
DG(16:1(9Z)/18:1(11Z)/0:0) + Osbondoyl-CoA => TG(16:1(9Z)/18:1(11Z)/22:5(4Z,7Z,10Z,13Z,16Z)) + Coenzyme A
DG(16:1(9Z)/18:1(11Z)/0:0) + Clupanodonoyl-CoA => TG(16:1(9Z)/18:1(11Z)/22:5(7Z,10Z,13Z,16Z,19Z)) + Coenzyme A
DG(16:1(9Z)/18:1(11Z)/0:0) + Docosahexaenoyl-CoA => TG(16:1(9Z)/18:1(11Z)/22:6(4Z,7Z,10Z,13Z,16Z,19Z)) + Coenzyme A
DG(16:1(9Z)/18:1(11Z)/0:0) + Tetracosanoyl-CoA   => TG(16:1(9Z)/18:1(11Z)/24:0) + Coenzyme A
DG(16:1(9Z)/18:1(11Z)/0:0) + Nervonoyl-CoA => TG(16:1(9Z)/18:1(11Z)/24:1(15Z)) + Coenzyme A
DG(16:1(9Z)/18:1(9Z)/0:0) + Oleoyl-CoA => TG(16:1(9Z)/18:1(9Z)/18:1(9Z))[iso3] + Coenzyme A
DG(16:1(9Z)/18:1(9Z)/0:0) + Linoleoyl-CoA => TG(16:1(9Z)/18:1(9Z)/18:2(9Z,12Z))[iso6] + Coenzyme A
DG(16:1(9Z)/18:1(9Z)/0:0) + γ-Linolenoyl-CoA => TG(16:1(9Z)/18:1(9Z)/18:3(6Z,9Z,12Z)) + Coenzyme A
DG(16:1(9Z)/18:1(9Z)/0:0) + α-Linolenoyl-CoA => TG(16:1(9Z)/18:1(9Z)/18:3(9Z,12Z,15Z)) + Coenzyme A
DG(16:1(9Z)/18:1(9Z)/0:0) + Stearidonoyl-CoA => TG(16:1(9Z)/18:1(9Z)/18:4(6Z,9Z,12Z,15Z)) + Coenzyme A
DG(16:1(9Z)/18:1(9Z)/0:0) + Eicosanoyl-CoA => TG(16:1(9Z)/18:1(9Z)/20:0)[iso6] + Coenzyme A
DG(16:1(9Z)/18:1(9Z)/0:0) + Gondoyl-CoA => TG(16:1(9Z)/18:1(9Z)/20:1(11Z))[iso6] + Coenzyme A
DG(16:1(9Z)/18:1(9Z)/0:0) + Eicosadienoyl-CoA => TG(16:1(9Z)/18:1(9Z)/20:2(11Z,14Z)) + Coenzyme A
DG(16:1(9Z)/18:1(9Z)/0:0) + Meadoyl-CoA => TG(16:1(9Z)/18:1(9Z)/20:3(5Z,8Z,11Z)) + Coenzyme A
DG(16:1(9Z)/18:1(9Z)/0:0) + Dihomo-γ-Linolenoyl-CoA => TG(16:1(9Z)/18:1(9Z)/20:3(8Z,11Z,14Z)) + Coenzyme A
DG(16:1(9Z)/18:1(9Z)/0:0) + Arachidonyl-CoA => TG(16:1(9Z)/18:1(9Z)/20:4(5Z,8Z,11Z,14Z))[iso6] + Coenzyme A
DG(16:1(9Z)/18:1(9Z)/0:0) + Eicosatetraenoyl-CoA => TG(16:1(9Z)/18:1(9Z)/20:4(8Z,11Z,14Z,17Z)) + Coenzyme A
DG(16:1(9Z)/18:1(9Z)/0:0) + Eicosapentaenoyl-CoA => TG(16:1(9Z)/18:1(9Z)/20:5(5Z,8Z,11Z,14Z,17Z)) + Coenzyme A
DG(16:1(9Z)/18:1(9Z)/0:0) + Docosanoyl-CoA => TG(16:1(9Z)/18:1(9Z)/22:0) + Coenzyme A
DG(16:1(9Z)/18:1(9Z)/0:0) + Erucoyl-CoA => TG(16:1(9Z)/18:1(9Z)/22:1(13Z)) + Coenzyme A
DG(16:1(9Z)/18:1(9Z)/0:0) + Docosadienoyl-CoA => TG(16:1(9Z)/18:1(9Z)/22:2(13Z,16Z)) + Coenzyme A
DG(16:1(9Z)/18:1(9Z)/0:0) + Adrenoyl-CoA => TG(16:1(9Z)/18:1(9Z)/22:4(7Z,10Z,13Z,16Z)) + Coenzyme A
DG(16:1(9Z)/18:1(9Z)/0:0) + Osbondoyl-CoA => TG(16:1(9Z)/18:1(9Z)/22:5(4Z,7Z,10Z,13Z,16Z)) + Coenzyme A
DG(16:1(9Z)/18:1(9Z)/0:0) + Clupanodonoyl-CoA => TG(16:1(9Z)/18:1(9Z)/22:5(7Z,10Z,13Z,16Z,19Z)) + Coenzyme A
DG(16:1(9Z)/18:1(9Z)/0:0) + Docosahexaenoyl-CoA => TG(16:1(9Z)/18:1(9Z)/22:6(4Z,7Z,10Z,13Z,16Z,19Z)) + Coenzyme A
DG(16:1(9Z)/18:1(9Z)/0:0) + Tetracosanoyl-CoA   => TG(16:1(9Z)/18:1(9Z)/24:0) + Coenzyme A
DG(16:1(9Z)/18:1(9Z)/0:0) + Nervonoyl-CoA => TG(16:1(9Z)/18:1(9Z)/24:1(15Z)) + Coenzyme A
DG(16:1(9Z)/18:2(9Z,12Z)/0:0) + Linoleoyl-CoA => TG(16:1(9Z)/18:2(9Z,12Z)/18:2(9Z,12Z))[iso3] + Coenzyme A
DG(16:1(9Z)/18:2(9Z,12Z)/0:0) + γ-Linolenoyl-CoA => TG(16:1(9Z)/18:2(9Z,12Z)/18:3(6Z,9Z,12Z)) + Coenzyme A
DG(16:1(9Z)/18:2(9Z,12Z)/0:0) + α-Linolenoyl-CoA => TG(16:1(9Z)/18:2(9Z,12Z)/18:3(9Z,12Z,15Z)) + Coenzyme A
DG(16:1(9Z)/18:2(9Z,12Z)/0:0) + Stearidonoyl-CoA => TG(16:1(9Z)/18:2(9Z,12Z)/18:4(6Z,9Z,12Z,15Z)) + Coenzyme A
DG(16:1(9Z)/18:2(9Z,12Z)/0:0) + Eicosanoyl-CoA => TG(16:1(9Z)/18:2(9Z,12Z)/20:0)[iso6] + Coenzyme A
DG(16:1(9Z)/18:2(9Z,12Z)/0:0) + Gondoyl-CoA => TG(16:1(9Z)/18:2(9Z,12Z)/20:1(11Z))[iso6] + Coenzyme A
DG(16:1(9Z)/18:2(9Z,12Z)/0:0) + Eicosadienoyl-CoA => TG(16:1(9Z)/18:2(9Z,12Z)/20:2(11Z,14Z)) + Coenzyme A
DG(16:1(9Z)/18:2(9Z,12Z)/0:0) + Meadoyl-CoA => TG(16:1(9Z)/18:2(9Z,12Z)/20:3(5Z,8Z,11Z)) + Coenzyme A
DG(16:1(9Z)/18:2(9Z,12Z)/0:0) + Dihomo-γ-Linolenoyl-CoA => TG(16:1(9Z)/18:2(9Z,12Z)/20:3(8Z,11Z,14Z)) + Coenzyme A
DG(16:1(9Z)/18:2(9Z,12Z)/0:0) + Arachidonyl-CoA => TG(16:1(9Z)/18:2(9Z,12Z)/20:4(5Z,8Z,11Z,14Z))[iso6] + Coenzyme A
DG(16:1(9Z)/18:2(9Z,12Z)/0:0) + Eicosatetraenoyl-CoA => TG(16:1(9Z)/18:2(9Z,12Z)/20:4(8Z,11Z,14Z,17Z)) + Coenzyme A
DG(16:1(9Z)/18:2(9Z,12Z)/0:0) + Eicosapentaenoyl-CoA => TG(16:1(9Z)/18:2(9Z,12Z)/20:5(5Z,8Z,11Z,14Z,17Z)) + Coenzyme A
DG(16:1(9Z)/18:2(9Z,12Z)/0:0) + Docosanoyl-CoA => TG(16:1(9Z)/18:2(9Z,12Z)/22:0) + Coenzyme A
DG(16:1(9Z)/18:2(9Z,12Z)/0:0) + Erucoyl-CoA => TG(16:1(9Z)/18:2(9Z,12Z)/22:1(13Z)) + Coenzyme A
DG(16:1(9Z)/18:2(9Z,12Z)/0:0) + Docosadienoyl-CoA => TG(16:1(9Z)/18:2(9Z,12Z)/22:2(13Z,16Z)) + Coenzyme A
DG(16:1(9Z)/18:2(9Z,12Z)/0:0) + Adrenoyl-CoA => TG(16:1(9Z)/18:2(9Z,12Z)/22:4(7Z,10Z,13Z,16Z)) + Coenzyme A
DG(16:1(9Z)/18:2(9Z,12Z)/0:0) + Osbondoyl-CoA => TG(16:1(9Z)/18:2(9Z,12Z)/22:5(4Z,7Z,10Z,13Z,16Z)) + Coenzyme A
DG(16:1(9Z)/18:2(9Z,12Z)/0:0) + Clupanodonoyl-CoA => TG(16:1(9Z)/18:2(9Z,12Z)/22:5(7Z,10Z,13Z,16Z,19Z)) + Coenzyme A
DG(16:1(9Z)/18:2(9Z,12Z)/0:0) + Docosahexaenoyl-CoA => TG(16:1(9Z)/18:2(9Z,12Z)/22:6(4Z,7Z,10Z,13Z,16Z,19Z)) + Coenzyme A
DG(16:1(9Z)/18:2(9Z,12Z)/0:0) + Tetracosanoyl-CoA   => TG(16:1(9Z)/18:2(9Z,12Z)/24:0) + Coenzyme A
DG(16:1(9Z)/18:2(9Z,12Z)/0:0) + Nervonoyl-CoA => TG(16:1(9Z)/18:2(9Z,12Z)/24:1(15Z)) + Coenzyme A
DG(16:1(9Z)/18:3(6Z,9Z,12Z)/0:0) + γ-Linolenoyl-CoA => TG(16:1(9Z)/18:3(6Z,9Z,12Z)/18:3(6Z,9Z,12Z)) + Coenzyme A
DG(16:1(9Z)/18:3(6Z,9Z,12Z)/0:0) + α-Linolenoyl-CoA => TG(16:1(9Z)/18:3(6Z,9Z,12Z)/18:3(9Z,12Z,15Z)) + Coenzyme A
DG(16:1(9Z)/18:3(6Z,9Z,12Z)/0:0) + Stearidonoyl-CoA => TG(16:1(9Z)/18:3(6Z,9Z,12Z)/18:4(6Z,9Z,12Z,15Z)) + Coenzyme A
DG(16:1(9Z)/18:3(6Z,9Z,12Z)/0:0) + Eicosanoyl-CoA => TG(16:1(9Z)/18:3(6Z,9Z,12Z)/20:0) + Coenzyme A
DG(16:1(9Z)/18:3(6Z,9Z,12Z)/0:0) + Gondoyl-CoA => TG(16:1(9Z)/18:3(6Z,9Z,12Z)/20:1(11Z)) + Coenzyme A
DG(16:1(9Z)/18:3(6Z,9Z,12Z)/0:0) + Eicosadienoyl-CoA => TG(16:1(9Z)/18:3(6Z,9Z,12Z)/20:2(11Z,14Z)) + Coenzyme A
DG(16:1(9Z)/18:3(6Z,9Z,12Z)/0:0) + Meadoyl-CoA => TG(16:1(9Z)/18:3(6Z,9Z,12Z)/20:3(5Z,8Z,11Z)) + Coenzyme A
DG(16:1(9Z)/18:3(6Z,9Z,12Z)/0:0) + Dihomo-γ-Linolenoyl-CoA => TG(16:1(9Z)/18:3(6Z,9Z,12Z)/20:3(8Z,11Z,14Z)) + Coenzyme A
DG(16:1(9Z)/18:3(6Z,9Z,12Z)/0:0) + Arachidonyl-CoA => TG(16:1(9Z)/18:3(6Z,9Z,12Z)/20:4(5Z,8Z,11Z,14Z)) + Coenzyme A